One subsystem of AGORA2 Escherichia coli P0298942 4, a genome-scale metabolic model of Escherichia coli P0298942 4, version 2.01: 1147 reactions (part 3 of 6).

- cytosine [extracellular space] <=> cytosine [periplasm]. cytosine diffusion extracellular to periplasm, no gene assigned.
- cytosine [periplasm] + H+ [periplasm] => cytosine [cytosol] + H+ [cytosol]. cytosine transport in via proton symport, periplasmatic, no gene assigned.
- crotonobetaine [extracellular space] <=> crotonobetaine [periplasm]. crotonobetaine diffusion extracellular to periplasm, no gene assigned.
- crotonobetaine [cytosol] => crotonobetaine [periplasm]. Crotonobetaine transport, periplasmatic, no gene assigned.
- Cu2+ [extracellular space] <=> Cu2+ [periplasm]. Cu2+ diffusion extracellular to periplasm, no gene assigned.
- ATP [cytosol] + Cu2+ [periplasm] + H2O [cytosol] => ADP [cytosol] + Cu2+ [cytosol] + H+ [cytosol] + phosphate [cytosol]. Copper transport via ABC system, periplasmatic, no gene assigned.
- ATP [cytosol] + Cu2+ [cytosol] + H2O [cytosol] => ADP [cytosol] + Cu2+ [periplasm] + H+ [cytosol] + phosphate [cytosol]. Copper export via ATPase, periplasmatic, no gene assigned.
- cerivastatin-M1-glucuronide [extracellular space] <=> cerivastatin-M1-glucuronide [periplasm]. cerivastatin-M1-glucuronide diffusion extracellular to periplasm, no gene assigned.
- cerivastatin-M1-glucuronide [periplasm] + H+ [periplasm] => cerivastatin-M1-glucuronide [cytosol] + H+ [cytosol]. Glucuronate transport in via proton symport cerivastatin-M1-glucuronide, periplasmatic, no gene assigned.
- cerivastatin-M23-glucuronide [extracellular space] <=> cerivastatin-M23-glucuronide [periplasm]. cerivastatin-M23-glucuronide diffusion extracellular to periplasm, no gene assigned.
- cerivastatin-M23-glucuronide [periplasm] + H+ [periplasm] => cerivastatin-M23-glucuronide [cytosol] + H+ [cytosol]. Glucuronate transport in via proton symport cerivastatin-M23-glucuronide, periplasmatic, no gene assigned.
- Cyanate [extracellular space] <=> Cyanate [periplasm]. Cyanate diffusion extracellular to periplasm, no gene assigned.
- Cyanate [periplasm] + H+ [periplasm] => Cyanate [cytosol] + H+ [cytosol]. Cyanate transport via proton symport, periplasmatic, no gene assigned.
- Cytidine [extracellular space] <=> Cytidine [periplasm]. Cytidine diffusion extracellular to periplasm, no gene assigned.
- Cytidine [periplasm] + H+ [periplasm] => Cytidine [cytosol] + H+ [cytosol]. cytidine transport in via proton symport, periplasmatic, no gene assigned.
- Cytidine [periplasm] + Sodium [periplasm] => Cytidine [cytosol] + Sodium [cytosol]. Cytidine Transport in via Sodium Symport, periplasmatic, no gene assigned.
- Clonazepam [extracellular space] <=> Clonazepam [periplasm]. Clonazepam diffusion extracellular to periplasm, no gene assigned.
- Deaminated Amiodarone Glucuronide (M14) [extracellular space] <=> Deaminated Amiodarone Glucuronide (M14) [periplasm]. Deaminated Amiodarone Glucuronide (M14) diffusion extracellular to periplasm, no gene assigned.
- Deaminated Amiodarone Glucuronide (M14) [periplasm] + H+ [periplasm] => Deaminated Amiodarone Glucuronide (M14) [cytosol] + H+ [cytosol]. Glucuronate transport in via proton symport Deaminated Amiodarone Glucuronide (M14), periplasmatic, no gene assigned.
- Deaminated Amiodarone (M5) [cytosol] => Deaminated Amiodarone (M5) [periplasm]. beta-glucuronidase reaction product export Deaminated Amiodarone (M5), periplasmatic, no gene assigned.
- Deaminated Amiodarone (M5) [extracellular space] <=> Deaminated Amiodarone (M5) [periplasm]. Deaminated Amiodarone (M5) diffusion extracellular to periplasm, no gene assigned.
- 2-deoxyadenosine [extracellular space] <=> 2-deoxyadenosine [periplasm]. 2-deoxyadenosine diffusion extracellular to periplasm, no gene assigned.
- 2-deoxyadenosine [periplasm] + H+ [periplasm] <=> 2-deoxyadenosine [cytosol] + H+ [cytosol]. deoxyadenosine transport in via proton symport reversible, periplasmatic, no gene assigned.
- Diclofenac Acyl Glucuronide [extracellular space] <=> Diclofenac Acyl Glucuronide [periplasm]. Diclofenac Acyl Glucuronide diffusion extracellular to periplasm, no gene assigned.
- Diclofenac Acyl Glucuronide [periplasm] + H+ [periplasm] => Diclofenac Acyl Glucuronide [cytosol] + H+ [cytosol]. Glucuronate transport in via proton symport Diclofenac Acyl Glucuronide, periplasmatic, no gene assigned.
- Diclofenac [cytosol] => Diclofenac [periplasm]. beta-glucuronidase reaction product export Diclofenac, periplasmatic, no gene assigned.
- Diclofenac [extracellular space] <=> Diclofenac [periplasm]. Diclofenac diffusion extracellular to periplasm, no gene assigned.
- Deoxycytidine [extracellular space] <=> Deoxycytidine [periplasm]. Deoxycytidine diffusion extracellular to periplasm, no gene assigned.
- Deoxycytidine [periplasm] + H+ [periplasm] <=> Deoxycytidine [cytosol] + H+ [cytosol]. deoxycytidine transport in via proton symport reversible, periplasmatic, no gene assigned.
- Di-N-Desethylamiodarone Glucuronide Conjugate (DDEA_Glc) [extracellular space] <=> Di-N-Desethylamiodarone Glucuronide Conjugate (DDEA_Glc) [periplasm]. Di-N-Desethylamiodarone Glucuronide Conjugate (DDEA_Glc)  diffusion extracellular to periplasm, no gene assigned.
- Di-N-Desethylamiodarone Glucuronide Conjugate (DDEA_Glc) [periplasm] + H+ [periplasm] => Di-N-Desethylamiodarone Glucuronide Conjugate (DDEA_Glc) [cytosol] + H+ [cytosol]. Glucuronate transport in via proton symport Di-N-Desethylamiodarone Glucuronide Conjugate (DDEA_Glc), periplasmatic, no gene assigned.
- Di-N-Desethylamiodarone (DDEA) [cytosol] => Di-N-Desethylamiodarone (DDEA) [periplasm]. beta-glucuronidase reaction product export Di-N-Desethylamiodarone (DDEA), periplasmatic, no gene assigned.
- Di-N-Desethylamiodarone (DDEA) [extracellular space] <=> Di-N-Desethylamiodarone (DDEA) [periplasm]. Di-N-Desethylamiodarone (DDEA)  diffusion extracellular to periplasm, no gene assigned.
- Desmethylastemozole Glucuronide [extracellular space] <=> Desmethylastemozole Glucuronide [periplasm]. Desmethylastemozole Glucuronide diffusion extracellular to periplasm, no gene assigned.
- Desmethylastemozole Glucuronide [periplasm] + H+ [periplasm] => Desmethylastemozole Glucuronide [cytosol] + H+ [cytosol]. Glucuronate transport in via proton symport Desmethylastemozole Glucuronide, periplasmatic, no gene assigned.
- Desmethylastemizole [cytosol] => Desmethylastemizole [periplasm]. beta-glucuronidase reaction product export Desmethylastemizole, periplasmatic, no gene assigned.
- Desmethylastemizole [extracellular space] <=> Desmethylastemizole [periplasm]. Desmethylastemizole diffusion extracellular to periplasm, no gene assigned.
- Gemcitabine [extracellular space] <=> Gemcitabine [periplasm]. Gemcitabine diffusion extracellular to periplasm, no gene assigned.
- Gemcitabine + H2O + H+ => 2,2-Difluorodeoxyuridine + Ammonium in the periplasm. Cytidine Deaminase (Gemcitabine), periplasmatic, no gene assigned.
- 2,2-Difluorodeoxyuridine [extracellular space] <=> 2,2-Difluorodeoxyuridine [periplasm]. 2,2-Difluorodeoxyuridine diffusion extracellular to periplasm, no gene assigned.
- Deoxyguanosine [extracellular space] <=> Deoxyguanosine [periplasm]. Deoxyguanosine diffusion extracellular to periplasm, no gene assigned.
- Deoxyguanosine [periplasm] + H+ [periplasm] => Deoxyguanosine [cytosol] + H+ [cytosol]. deoxyguanosine transport in via proton symport, periplasmatic, no gene assigned.
- 2,3-dihydroxicinnamic acid [extracellular space] <=> 2,3-dihydroxicinnamic acid [periplasm]. 2,3-dihydroxicinnamic acid diffusion extracellular to periplasm, no gene assigned.
- 2,3-dihydroxicinnamic acid [periplasm] + H+ [periplasm] <=> 2,3-dihydroxicinnamic acid [cytosol] + H+ [cytosol]. 2,3-dihydroxicinnamic acid transport in via proton symport reversible, periplasmatic, no gene assigned.
- 3-(2,3-Dihydroxyphenyl)propanoate [extracellular space] <=> 3-(2,3-Dihydroxyphenyl)propanoate [periplasm]. 3-(2,3-Dihydroxyphenyl)propanoate diffusion extracellular to periplasm, no gene assigned.
- 3-(2,3-Dihydroxyphenyl)propanoate [periplasm] + H+ [periplasm] <=> 3-(2,3-Dihydroxyphenyl)propanoate [cytosol] + H+ [cytosol]. 3-(2,3-Dihydroxyphenyl)propanoate transport in via proton symport reversible, periplasmatic, no gene assigned.
- Digoxin 16-Glucuronide [extracellular space] <=> Digoxin 16-Glucuronide [periplasm]. Digoxin 16-Glucuronide diffusion extracellular to periplasm, no gene assigned.
- Digoxin 16-Glucuronide [periplasm] + H+ [periplasm] => Digoxin 16-Glucuronide [cytosol] + H+ [cytosol]. Glucuronate transport in via proton symport Digoxin 16-Glucuronide, periplasmatic, no gene assigned.
- Digoxin [cytosol] => Digoxin [periplasm]. beta-glucuronidase reaction product export Digoxin, periplasmatic, no gene assigned.
- Digoxin [extracellular space] <=> Digoxin [periplasm]. Digoxin diffusion extracellular to periplasm, no gene assigned.
- Deoxyinosine [extracellular space] <=> Deoxyinosine [periplasm]. Deoxyinosine diffusion extracellular to periplasm, no gene assigned.
- Deoxyinosine [periplasm] + H+ [periplasm] => Deoxyinosine [cytosol] + H+ [cytosol]. deoxyinosine transport in via proton symport, periplasmatic, no gene assigned.
- Deleobuvir Glucuronide [extracellular space] <=> Deleobuvir Glucuronide [periplasm]. Deleobuvir Glucuronide diffusion extracellular to periplasm, no gene assigned.
- Deleobuvir Glucuronide [periplasm] + H+ [periplasm] => Deleobuvir Glucuronide [cytosol] + H+ [cytosol]. Glucuronate transport in via proton symport Deleobuvir Glucuronide, periplasmatic, no gene assigned.
- Deleobuvir [cytosol] => Deleobuvir [periplasm]. beta-glucuronidase reaction product export Deleobuvir, periplasmatic, no gene assigned.
- Deleobuvir [extracellular space] <=> Deleobuvir [periplasm]. Deleobuvir diffusion extracellular to periplasm, no gene assigned.
- Dimethylamine [extracellular space] <=> Dimethylamine [periplasm]. Dimethylamine diffusion extracellular to periplasm, no gene assigned.
- Dimethylamine [periplasm] + H+ [periplasm] <=> Dimethylamine [cytosol] + H+ [cytosol]. Dimethylamine transport via proton symport, reversible, periplasmatic, no gene assigned.
- Dimethyl sulfoxide [extracellular space] <=> Dimethyl sulfoxide [periplasm]. Dimethyl sulfoxide diffusion extracellular to periplasm, no gene assigned.
- Dimethyl sulfide [extracellular space] <=> Dimethyl sulfide [periplasm]. Dimethyl sulfide diffusion extracellular to periplasm, no gene assigned.
- 5-O-Desmethyl Donepezil [cytosol] => 5-O-Desmethyl Donepezil [periplasm]. beta-glucuronidase reaction product export 5-O-Desmethyl Donepezil, periplasmatic, no gene assigned.
- 5-O-Desmethyl Donepezil [extracellular space] <=> 5-O-Desmethyl Donepezil [periplasm]. 5-O-Desmethyl Donepezil diffusion extracellular to periplasm, no gene assigned.
- 6-O-Desmethyldonepezil [cytosol] => 6-O-Desmethyldonepezil [periplasm]. beta-glucuronidase reaction product export 6-O-Desmethyldonepezil, periplasmatic, no gene assigned.
- 6-O-Desmethyldonepezil [extracellular space] <=> 6-O-Desmethyldonepezil [periplasm]. 6-O-Desmethyldonepezil diffusion extracellular to periplasm, no gene assigned.
- Donepezil Metabolite M11 [extracellular space] <=> Donepezil Metabolite M11 [periplasm]. Donepezil Metabolite M11 diffusion extracellular to periplasm, no gene assigned.
- Donepezil Metabolite M11 [periplasm] + H+ [periplasm] => Donepezil Metabolite M11 [cytosol] + H+ [cytosol]. Glucuronate transport in via proton symport Donepezil Metabolite M11, periplasmatic, no gene assigned.
- Donepezil Metabolite M12 [extracellular space] <=> Donepezil Metabolite M12 [periplasm]. Donepezil Metabolite M12 diffusion extracellular to periplasm, no gene assigned.
- Donepezil Metabolite M12 [periplasm] + H+ [periplasm] => Donepezil Metabolite M12 [cytosol] + H+ [cytosol]. Glucuronate transport in via proton symport Donepezil Metabolite M12, periplasmatic, no gene assigned.
- Donepezil Metabolite M13 [extracellular space] <=> Donepezil Metabolite M13 [periplasm]. Donepezil Metabolite M13 diffusion extracellular to periplasm, no gene assigned.
- Donepezil Metabolite M13 [periplasm] + H+ [periplasm] => Donepezil Metabolite M13 [cytosol] + H+ [cytosol]. Glucuronate transport in via proton symport Donepezil Metabolite M13, periplasmatic, no gene assigned.
- Donepezil Metabolite M14 [extracellular space] <=> Donepezil Metabolite M14 [periplasm]. Donepezil Metabolite M14 diffusion extracellular to periplasm, no gene assigned.
- Donepezil Metabolite M14 [periplasm] + H+ [periplasm] => Donepezil Metabolite M14 [cytosol] + H+ [cytosol]. Glucuronate transport in via proton symport Donepezil Metabolite M14, periplasmatic, no gene assigned.
- Donepezil Metabolite M9 [cytosol] => Donepezil Metabolite M9 [periplasm]. beta-glucuronidase reaction product export Donepezil Metabolite M9, periplasmatic, no gene assigned.
- Donepezil Metabolite M9 [extracellular space] <=> Donepezil Metabolite M9 [periplasm]. Donepezil Metabolite M9 diffusion extracellular to periplasm, no gene assigned.
- Etravarine Dihydroxylated Glucuronide [extracellular space] <=> Etravarine Dihydroxylated Glucuronide [periplasm]. Etravarine Dihydroxylated Glucuronide diffusion extracellular to periplasm, no gene assigned.
- Etravarine Dihydroxylated Glucuronide [periplasm] + H+ [periplasm] => Etravarine Dihydroxylated Glucuronide [cytosol] + H+ [cytosol]. Glucuronate transport in via proton symport Etravarine Dihydroxylated Glucuronide, periplasmatic, no gene assigned.
- Etravarine Dihydroxylated (M4, M5, M6) [cytosol] => Etravarine Dihydroxylated (M4, M5, M6) [periplasm]. beta-glucuronidase reaction product export Etravarine Dihydroxylated (M4  M5  M6), periplasmatic, no gene assigned.
- Etravarine Dihydroxylated (M4, M5, M6) [extracellular space] <=> Etravarine Dihydroxylated (M4, M5, M6) [periplasm]. Etravarine Dihydroxylated (M4, M5, M6) diffusion extracellular to periplasm, no gene assigned.
- Dihydroxyvoriconazole Glucuronide [extracellular space] <=> Dihydroxyvoriconazole Glucuronide [periplasm]. Dihydroxyvoriconazole Glucuronide diffusion extracellular to periplasm, no gene assigned.
- Dihydroxyvoriconazole Glucuronide [periplasm] + H+ [periplasm] => Dihydroxyvoriconazole Glucuronide [cytosol] + H+ [cytosol]. Glucuronate transport in via proton symport Dihydroxyvoriconazole Glucuronide, periplasmatic, no gene assigned.
- Dihydroxyvoriconazole [cytosol] => Dihydroxyvoriconazole [periplasm]. beta-glucuronidase reaction product export Dihydroxyvoriconazole, periplasmatic, no gene assigned.
- Dihydroxyvoriconazole [extracellular space] <=> Dihydroxyvoriconazole [periplasm]. Dihydroxyvoriconazole diffusion extracellular to periplasm, no gene assigned.
- 2-deoxy-D-ribose [extracellular space] <=> 2-deoxy-D-ribose [periplasm]. 2-deoxy-D-ribose diffusion extracellular to periplasm, no gene assigned.
- ATP [cytosol] + 2-deoxy-D-ribose [periplasm] + H2O [cytosol] => ADP [cytosol] + 2-deoxy-D-ribose [cytosol] + H+ [cytosol] + phosphate [cytosol]. Deoxyribose transport via ABC system, periplasmatic, no gene assigned.
- Deoxyuridine [extracellular space] <=> Deoxyuridine [periplasm]. Deoxyuridine diffusion extracellular to periplasm, no gene assigned.
- Deoxyuridine [periplasm] + H+ [periplasm] => Deoxyuridine [cytosol] + H+ [cytosol]. deoxyuridine transport in via proton symport, periplasmatic, no gene assigned.
- Dextrorphan O-Glucuronide [extracellular space] <=> Dextrorphan O-Glucuronide [periplasm]. Dextrorphan O-Glucuronide diffusion extracellular to periplasm, no gene assigned.
- Dextrorphan O-Glucuronide [periplasm] + H+ [periplasm] => Dextrorphan O-Glucuronide [cytosol] + H+ [cytosol]. Glucuronate transport in via proton symport Dextrorphan O-Glucuronide, periplasmatic, no gene assigned.
- Dextrorphan [cytosol] => Dextrorphan [periplasm]. beta-glucuronidase reaction product export Dextrorphan, periplasmatic, no gene assigned.
- Dextrorphan [extracellular space] <=> Dextrorphan [periplasm]. Dextrorphan diffusion extracellular to periplasm, no gene assigned.
- Efavirenz Glucuronide [extracellular space] <=> Efavirenz Glucuronide [periplasm]. Efavirenz Glucuronide diffusion extracellular to periplasm, no gene assigned.
- Efavirenz Glucuronide [periplasm] + H+ [periplasm] => Efavirenz Glucuronide [cytosol] + H+ [cytosol]. Glucuronate transport in via proton symport Efavirenz Glucuronide, periplasmatic, no gene assigned.
- Efavirenz [cytosol] => Efavirenz [periplasm]. beta-glucuronidase reaction product export Efavirenz, periplasmatic, no gene assigned.
- Efavirenz [extracellular space] <=> Efavirenz [periplasm]. Efavirenz diffusion extracellular to periplasm, no gene assigned.
- Eltrombopag Glucuronide (M2) [extracellular space] <=> Eltrombopag Glucuronide (M2) [periplasm]. Eltrombopag Glucuronide (M2) diffusion extracellular to periplasm, no gene assigned.
- Eltrombopag Glucuronide (M2) [periplasm] + H+ [periplasm] => Eltrombopag Glucuronide (M2) [cytosol] + H+ [cytosol]. Glucuronate transport in via proton symport Eltrombopag Glucuronide (M2), periplasmatic, no gene assigned.
- Eltrombopag M3 (Glucuronide Conjugate) [extracellular space] <=> Eltrombopag M3 (Glucuronide Conjugate) [periplasm]. Eltrombopag M3 (Glucuronide Conjugate) diffusion extracellular to periplasm, no gene assigned.
- Eltrombopag M3 (Glucuronide Conjugate) [periplasm] + H+ [periplasm] => Eltrombopag M3 (Glucuronide Conjugate) [cytosol] + H+ [cytosol]. Glucuronate transport in via proton symport Eltrombopag M3 (Glucuronide Conjugate), periplasmatic, no gene assigned.
- Eltrombopag M4 (Glucuronide Conjugate) [extracellular space] <=> Eltrombopag M4 (Glucuronide Conjugate) [periplasm]. Eltrombopag M4 (Glucuronide Conjugate) diffusion extracellular to periplasm, no gene assigned.
- Eltrombopag M4 (Glucuronide Conjugate) [periplasm] + H+ [periplasm] => Eltrombopag M4 (Glucuronide Conjugate) [cytosol] + H+ [cytosol]. Glucuronate transport in via proton symport Eltrombopag M4 (Glucuronide Conjugate), periplasmatic, no gene assigned.
- Eltrombopag [cytosol] => Eltrombopag [periplasm]. beta-glucuronidase reaction product export Eltrombopag, periplasmatic, no gene assigned.
- Eltrombopag [extracellular space] <=> Eltrombopag [periplasm]. Eltrombopag diffusion extracellular to periplasm, no gene assigned.
- 17beta-estradiol 3-glucosiduronic acid [extracellular space] <=> 17beta-estradiol 3-glucosiduronic acid [periplasm]. 17beta-estradiol 3-glucosiduronic acid diffusion extracellular to periplasm, no gene assigned.
- 17beta-estradiol 3-glucosiduronic acid [periplasm] + H+ [periplasm] => 17beta-estradiol 3-glucosiduronic acid [cytosol] + H+ [cytosol]. Glucuronate transport in via proton symport estradiol-17-glucuronide, periplasmatic, no gene assigned.
- Estradiol c [cytosol] => Estradiol c [periplasm]. beta-glucuronidase reaction product export estradiol, periplasmatic, no gene assigned.
- Estradiol c [extracellular space] <=> Estradiol c [periplasm]. estradiol diffusion extracellular to periplasm, no gene assigned.
- 16-Glucuronide-estriol [extracellular space] <=> 16-Glucuronide-estriol [periplasm]. 16-Glucuronide-estriol diffusion extracellular to periplasm, no gene assigned.
- 16-Glucuronide-estriol [periplasm] + H+ [periplasm] => 16-Glucuronide-estriol [cytosol] + H+ [cytosol]. Glucuronate transport in via proton symport estriol-16-glucuronide, periplasmatic, no gene assigned.
- Estriol c [cytosol] => Estriol c [periplasm]. beta-glucuronidase reaction product export estriol, periplasmatic, no gene assigned.
- Estriol c [extracellular space] <=> Estriol c [periplasm]. estriol diffusion extracellular to periplasm, no gene assigned.
- estrone 3-glucosiduronic acid [extracellular space] <=> estrone 3-glucosiduronic acid [periplasm]. estrone 3-glucosiduronic acid diffusion extracellular to periplasm, no gene assigned.
- estrone 3-glucosiduronic acid [periplasm] + H+ [periplasm] => estrone 3-glucosiduronic acid [cytosol] + H+ [cytosol]. Glucuronate transport in via proton symport Estrone-3-glucuronide, periplasmatic, no gene assigned.
- Estrone cytosol [extracellular space] <=> Estrone cytosol [periplasm]. estrone diffusion extracellular to periplasm, no gene assigned.
- Estrone cytosol [cytosol] => Estrone cytosol [periplasm]. beta-glucuronidase reaction product export estrone, periplasmatic, no gene assigned.
- Ethanolamine [extracellular space] <=> Ethanolamine [periplasm]. etha[c] diffusion extracellular to periplasm, no gene assigned.
- Ethanolamine [periplasm] + H+ [periplasm] => Ethanolamine [cytosol] + H+ [cytosol]. Ethanolamine transport in via proton symport, periplasmatic, no gene assigned.
- ethanesulfonate [extracellular space] <=> ethanesulfonate [periplasm]. ethanesulfonate diffusion extracellular to periplasm, no gene assigned.
- ATP [cytosol] + ethanesulfonate [periplasm] + H2O [cytosol] => ADP [cytosol] + ethanesulfonate [cytosol] + H+ [cytosol] + phosphate [cytosol]. ethanesulfonate transport via ABC system, periplasmatic, no gene assigned.
- Ethanol [extracellular space] <=> Ethanol [periplasm]. ethanol diffusion extracellular to periplasm, no gene assigned.
- Ethanol [periplasm] + H+ [periplasm] <=> Ethanol [cytosol] + H+ [cytosol]. ethanol reversible transport via proton symport, periplasmatic, no gene assigned.
- Ezetimibe Glucuronide [extracellular space] <=> Ezetimibe Glucuronide [periplasm]. Ezetimibe Glucuronide diffusion extracellular to periplasm, no gene assigned.
- Ezetimibe Glucuronide [periplasm] + H+ [periplasm] => Ezetimibe Glucuronide [cytosol] + H+ [cytosol]. Glucuronate transport in via proton symport Ezetimibe Glucuronide, periplasmatic, no gene assigned.
- Ezetimibe [cytosol] => Ezetimibe [periplasm]. beta-glucuronidase reaction product export Ezetimibe, periplasmatic, no gene assigned.
- Ezetimibe [extracellular space] <=> Ezetimibe [periplasm]. Ezetimibe diffusion extracellular to periplasm, no gene assigned.
- formaldehyde [extracellular space] <=> formaldehyde [periplasm]. formaldehyde diffusion extracellular to periplasm, no gene assigned.
- formaldehyde [periplasm] <=> formaldehyde [cytosol]. Free Diffusion, periplasmatic, no gene assigned.
- 5-Fluorocytosine [extracellular space] <=> 5-Fluorocytosine [periplasm]. 5-Fluorocytosine diffusion extracellular to periplasm, no gene assigned.
- 5-Fluorocytosine [periplasm] <=> 5-Fluorocytosine [cytosol]. 5-fluorocytosine transport via Faciliated Diffusion, periplasmatic, no gene assigned.
- Fe2+ [extracellular space] <=> Fe2+ [periplasm]. Fe2+ diffusion extracellular to periplasm, no gene assigned.
- ATP [cytosol] + Fe2+ [periplasm] + H2O [cytosol] => ADP [cytosol] + Fe2+ [cytosol] + H+ [cytosol] + phosphate [cytosol]. iron (II) transport via ABC system, periplasmatic, no gene assigned.
- Fe3+ [extracellular space] <=> Fe3+ [periplasm]. Fe3+ diffusion extracellular to periplasm, no gene assigned.
- ATP [cytosol] + Fe3+ [periplasm] + H2O [cytosol] => ADP [cytosol] + Fe3+ [cytosol] + H+ [cytosol] + phosphate [cytosol]. iron (III) transport via ABC system, periplasmatic (EC 3.6.3.30), no gene assigned.
- Fe3+ [periplasm] => Fe3+ [cytosol]. iron III transport, periplasmatic, no gene assigned.
- Ferrichrome [extracellular space] <=> Ferrichrome [periplasm]. Ferrichrome diffusion extracellular to periplasm, no gene assigned.
- ATP [cytosol] + Ferrichrome [periplasm] + H2O [cytosol] => ADP [cytosol] + Ferrichrome [cytosol] + H+ [cytosol] + phosphate [cytosol]. Ferrichrome transport via ABC module, periplasmatic (EC 3.6.3.34), no gene assigned.
- Folate [cytosol] => Folate [periplasm]. Folate secretion, periplasmatic, no gene assigned.
- Folate [extracellular space] <=> Folate [periplasm]. Folate diffusion extracellular to periplasm, no gene assigned.
- Formate [extracellular space] <=> Formate [periplasm]. Formate diffusion extracellular to periplasm, no gene assigned.
- Formate [periplasm] + H+ [periplasm] <=> Formate [cytosol] + H+ [cytosol]. formate transport in via proton symport, periplasmatic, no gene assigned.
- D-Fructuronate [extracellular space] <=> D-Fructuronate [periplasm]. D-Fructuronate diffusion extracellular to periplasm, no gene assigned.
- D-Fructuronate [periplasm] + H+ [periplasm] <=> D-Fructuronate [cytosol] + H+ [cytosol]. D-fructuronate transport via proton symport, reversible, periplasmatic, no gene assigned.
- D-Fructose [extracellular space] <=> D-Fructose [periplasm]. D-Fructose diffusion extracellular to periplasm, no gene assigned.
- D-Fructose [periplasm] + Phosphoenolpyruvate [cytosol] => D-Fructose 1-phosphate [cytosol] + Pyruvate [cytosol]. D-fructose transport via PEP:Pyr PTS, periplasmatic, no gene assigned.
- L-Fucose 1-phosphate [extracellular space] <=> L-Fucose 1-phosphate [periplasm]. L-Fucose 1-phosphate diffusion extracellular to periplasm, no gene assigned.
- L-Fucose 1-phosphate [periplasm] + 2 phosphate [cytosol] <=> L-Fucose 1-phosphate [cytosol] + 2 phosphate [periplasm]. Fucose 1-phosphate transport via phosphate antiport, periplasmatic, no gene assigned.
- Fumarate [extracellular space] <=> Fumarate [periplasm]. Fumarate diffusion extracellular to periplasm, no gene assigned.
- Fumarate [periplasm] + 2 H+ [periplasm] => Fumarate [cytosol] + 2 H+ [cytosol]. Fumarate transport via proton symport (2 H), periplasmatic, no gene assigned.
- Fumarate [cytosol] <=> Fumarate [periplasm]. Fumarate transport via diffusion, periplasmatic, no gene assigned.
- Fumarate [periplasm] + H+ [periplasm] => Fumarate [cytosol] + H+ [cytosol]. fumarate irreversible transport via symport, periplasmatic, no gene assigned.
- fluvstatin-glucuronide [extracellular space] <=> fluvstatin-glucuronide [periplasm]. fluvstatin-glucuronide diffusion extracellular to periplasm, no gene assigned.
- fluvstatin-glucuronide [periplasm] + H+ [periplasm] => fluvstatin-glucuronide [cytosol] + H+ [cytosol]. Glucuronate transport in via proton symport fluvstatin-glucuronide, periplasmatic, no gene assigned.
- des-isopropyl-dihydro-fluvastatin-tetranor-glucuronide [extracellular space] <=> des-isopropyl-dihydro-fluvastatin-tetranor-glucuronide [periplasm]. des-isopropyl-dihydro-fluvastatin-tetranor-glucuronide diffusion extracellular to periplasm, no gene assigned.
- des-isopropyl-dihydro-fluvastatin-tetranor-glucuronide [periplasm] + H+ [periplasm] => des-isopropyl-dihydro-fluvastatin-tetranor-glucuronide [cytosol] + H+ [cytosol]. Glucuronate transport in via proton symport des-isopropyl-dihydro-fluvastatin-tetranor-glucuronide, periplasmatic, no gene assigned.
- des-isopropyl-dihydro-fluvastatin-tetranor [cytosol] => des-isopropyl-dihydro-fluvastatin-tetranor [periplasm]. beta-glucuronidase reaction product export des-isopropyl-dihydro-fluvastatin-tetranor, periplasmatic, no gene assigned.
- des-isopropyl-dihydro-fluvastatin-tetranor [extracellular space] <=> des-isopropyl-dihydro-fluvastatin-tetranor [periplasm]. des-isopropyl-dihydro-fluvastatin-tetranor diffusion extracellular to periplasm, no gene assigned.
- fluvastatin [cytosol] => fluvastatin [periplasm]. beta-glucuronidase reaction product export fluvastatin, periplasmatic, no gene assigned.
- fluvastatin [extracellular space] <=> fluvastatin [periplasm]. fluvastatin diffusion extracellular to periplasm, no gene assigned.
- D-Glucose 6-phosphate [extracellular space] <=> D-Glucose 6-phosphate [periplasm]. D-Glucose 6-phosphate diffusion extracellular to periplasm, no gene assigned.
- D-Glucose 6-phosphate [periplasm] + 2 phosphate [cytosol] => D-Glucose 6-phosphate [cytosol] + 2 phosphate [periplasm]. Glucose-6-phosphate transport via phosphate antiport, periplasmatic, no gene assigned.
- D-Galactonate [extracellular space] <=> D-Galactonate [periplasm]. D-Galactonate diffusion extracellular to periplasm, no gene assigned.
- D-Galactonate [periplasm] + H+ [periplasm] <=> D-Galactonate [cytosol] + H+ [cytosol]. D-galactonate transport via proton symport, reversible, periplasmatic, no gene assigned.
- D-Galactarate [extracellular space] <=> D-Galactarate [periplasm]. D-Galactarate diffusion extracellular to periplasm, no gene assigned.
- D-Galactarate [periplasm] + H+ [periplasm] <=> D-Galactarate [cytosol] + H+ [cytosol]. galactarate transport in via proton symport, periplasmatic, no gene assigned.
- galactitol [extracellular space] <=> galactitol [periplasm]. galactitol diffusion extracellular to periplasm, no gene assigned.
- galactitol [periplasm] + Phosphoenolpyruvate [cytosol] => Galactitol 1-phosphate [cytosol] + Pyruvate [cytosol]. Galactitol transport via PEP:Pyr PTS, periplasmatic, no gene assigned.
- D-Galacturonate [cytosol] + H+ [cytosol] <=> D-Galacturonate [periplasm] + H+ [periplasm]. galacturonate transport in via proton symport, periplasmatic, no gene assigned.
- D-Galacturonate [extracellular space] <=> D-Galacturonate [periplasm]. D-Galacturonate diffusion extracellular to periplasm, no gene assigned.
- D-Galactose [extracellular space] <=> D-Galactose [periplasm]. D-Galactose diffusion extracellular to periplasm, no gene assigned.
- ATP [cytosol] + D-Galactose [periplasm] + H2O [cytosol] => ADP [cytosol] + D-Galactose [cytosol] + H+ [cytosol] + phosphate [cytosol]. D-galactose transport via ABC system, periplasmatic (EC 3.6.3.17), no gene assigned.
- D-Galactose [periplasm] <=> D-Galactose [cytosol]. Galactose Transport (Uniport), periplasmatic, no gene assigned.
- D-Galactose [periplasm] + 2 H+ [periplasm] => D-Galactose [cytosol] + 2 H+ [cytosol]. D-Galactose Transport via Proton Symport, periplasmatic, no gene assigned.
- D-Glucosamine [extracellular space] <=> D-Glucosamine [periplasm]. D-Glucosamine diffusion extracellular to periplasm, no gene assigned.
- D-Glucosamine [periplasm] + Phosphoenolpyruvate [cytosol] => D-Glucosamine 6-phosphate [cytosol] + Pyruvate [cytosol]. D-glucosamine transport via PEP:Pyr PTS, periplasmatic, no gene assigned.
- gamma-butyrobetaine [cytosol] => gamma-butyrobetaine [periplasm]. gamma-butyrobetaine transport, periplasmatic, no gene assigned.
- glucuronide-conjugate of 3-methoxy-acetaminophen [extracellular space] <=> glucuronide-conjugate of 3-methoxy-acetaminophen [periplasm]. glucuronide-conjugate of 3-methoxy-acetaminophen diffusion extracellular to periplasm, no gene assigned.
- glucuronide-conjugate of 3-methoxy-acetaminophen [periplasm] + H+ [periplasm] => glucuronide-conjugate of 3-methoxy-acetaminophen [cytosol] + H+ [cytosol]. Glucuronate transport in via proton symport glucuronide-conjugate of 3-methoxy-acetaminophen, periplasmatic, no gene assigned.
- D-gluconate [extracellular space] <=> D-gluconate [periplasm]. D-gluconate diffusion extracellular to periplasm, no gene assigned.
- D-gluconate [periplasm] + H+ [periplasm] <=> D-gluconate [cytosol] + H+ [cytosol]. D-gluconate transport via proton symport, reversible, periplasmatic, no gene assigned.
- D-glucarate(2-) [extracellular space] <=> D-glucarate(2-) [periplasm]. D-glucarate(2-) diffusion extracellular to periplasm, no gene assigned.
- D-glucarate(2-) [periplasm] + H+ [periplasm] <=> D-glucarate(2-) [cytosol] + H+ [cytosol]. glucarate transport in via proton symport, periplasmatic, no gene assigned.
- D-glucuronate [extracellular space] <=> D-glucuronate [periplasm]. D-glucuronate diffusion extracellular to periplasm, no gene assigned.
- D-glucuronate [periplasm] + H+ [periplasm] <=> D-glucuronate [cytosol] + H+ [cytosol]. glucuronate transport in via proton symport, periplasmatic, no gene assigned.
- D-glucose [extracellular space] <=> D-glucose [periplasm]. D-glucose diffusion extracellular to periplasm, no gene assigned.
- ATP [cytosol] + D-glucose [periplasm] + H2O [cytosol] => ADP [cytosol] + D-glucose [cytosol] + H+ [cytosol] + phosphate [cytosol]. D-glucose transport via ABC system, periplasmatic (EC 3.6.3.17), no gene assigned.
- D-glucose [periplasm] + Phosphoenolpyruvate [cytosol] => D-Glucose 6-phosphate [cytosol] + Pyruvate [cytosol]. D-glucose transport via PEP:Pyr PTS, periplasmatic, no gene assigned.
- L-glutamine [extracellular space] <=> L-glutamine [periplasm]. L-glutamine diffusion extracellular to periplasm, no gene assigned.
- ATP [cytosol] + L-glutamine [periplasm] + H2O [cytosol] => ADP [cytosol] + L-glutamine [cytosol] + H+ [cytosol] + phosphate [cytosol]. L-glutamine transport via ABC system, periplasmatic (EC 3.6.3.21), no gene assigned.
- L-glutamine [periplasm] + H+ [periplasm] <=> L-glutamine [cytosol] + H+ [cytosol]. L-glutamine reversible transport via proton symport, periplasmatic, no gene assigned.
- Galantamine Glucuronide [extracellular space] <=> Galantamine Glucuronide [periplasm]. Galantamine Glucuronide diffusion extracellular to periplasm, no gene assigned.
- Galantamine Glucuronide [periplasm] + H+ [periplasm] => Galantamine Glucuronide [cytosol] + H+ [cytosol]. Glucuronate transport in via proton symport Galantamine Glucuronide, periplasmatic, no gene assigned.
- Galantamine [cytosol] => Galantamine [periplasm]. beta-glucuronidase reaction product export Galantamine, periplasmatic, no gene assigned.
- Galantamine [extracellular space] <=> Galantamine [periplasm]. Galantamine diffusion extracellular to periplasm, no gene assigned.
- L-glutamate [extracellular space] <=> L-glutamate [periplasm]. L-glutamate diffusion extracellular to periplasm, no gene assigned.
- ATP [cytosol] + L-glutamate [periplasm] + H2O [cytosol] => ADP [cytosol] + L-glutamate [cytosol] + H+ [cytosol] + phosphate [cytosol]. L-glutamate transport via ABC system, periplasmatic (EC 3.6.3.21), no gene assigned.
- L-glutamate [periplasm] + H+ [periplasm] => L-glutamate [cytosol] + H+ [cytosol]. L-glutamate transport in via proton symport, periplasmatic, no gene assigned.
- L-glutamate [periplasm] + Sodium [periplasm] => L-glutamate [cytosol] + Sodium [cytosol]. Major Facilitator (Mfs) Tcdb:2.A.18.6.3, periplasmatic, no gene assigned.
- Glycyl-L-asparagine [extracellular space] <=> Glycyl-L-asparagine [periplasm]. Glycyl-L-asparagine diffusion extracellular to periplasm, no gene assigned.

Subsystem: Transport, periplasmatic